Cardiolipin Biosynthesis CL(20:4(5Z,8Z,11Z,14Z)/18:1(9Z)/22:5(7Z,10Z,13Z,16Z,19Z)/20:3(11Z,14Z,17Z)) (SMP0700084)

Organism: Rattus norvegicus
Category: Metabolite Pathway / Metabolic

Summary
Cardiolipin (CL) is an important component of the inner mitochondrial membrane where it constitutes about 20% of the total lipid composition. It is essential for the optimal function of numerous enzymes that are involved in mitochondrial energy metabolism (Wikipedia). Cardiolipin biosynthesis occurs mainly in the mitochondria, but there also exists an alternative synthesis route for CDP-diacylglycerol that takes place in the endoplasmic reticulum. This second route may supplement this pathway. All membrane-localized enzymes are coloured dark green in the image. First, dihydroxyacetone phosphate (or glycerone phosphate) from glycolysis is used by the cytosolic enzyme glycerol-3-phosphate dehydrogenase [NAD(+)] to synthesize sn-glycerol 3-phosphate. Second, the mitochondrial outer membrane enzyme glycerol-3-phosphate acyltransferase esterifies an acyl-group to the sn-1 position of sn-glycerol 3-phosphate to form 1-acyl-sn-glycerol 3-phosphate (lysophosphatidic acid or LPA). Third, the enzyme 1-acyl-sn-glycerol-3-phosphate acyltransferase converts LPA into phosphatidic acid (PA or 1,2-diacyl-sn-glycerol 3-phosphate) by esterifying an acyl-group to the sn-2 position of the glycerol backbone. PA is then transferred to the inner mitochondrial membrane to continue cardiolipin synthesis. Fourth, magnesium-dependent phosphatidate cytidylyltransferase catalyzes the conversion of PA into CDP-diacylglycerol. Fifth, CDP-diacylglycerol--glycerol-3-phosphate 3-phosphatidyltransferase synthesizes phosphatidylglycerophosphate (PGP). Sixth, phosphatidylglycerophosphatase and protein-tyrosine phosphatase dephosphorylates PGP to form phosphatidylglycerol (PG). Last, cardiolipin synthase catalyzes the synthesis of cardiolipin by transferring a phosphatidyl group from a second CDP-diacylglycerol to PG. It requires a divalent metal cation cofactor.

References
PMID 15057822, PMID 22673903, PMID 15489334, PMID 15632090